I49 (AGStecher/OMM12-Resource): nicotine degradation V
Organism: Limosilactobacillus reuteri
20 reactions.

reaction | equation | compartment | EC | gene rule | PMID
rxn01697_c0: UDPglucuronate beta-D-glucuronosyltransferase(acceptor-unspecific) | UDPglucuronate + Estrone <=> UDP + Estrone glucuronide | cytosol | 2.4.1.17 | - | -
rxn01721_c0: UDPglucuronate beta-D-glucuronosyltransferase(acceptor-unspecific) | 2 H+ + 2 UDPglucuronate + Bilirubin => 2 UDP + Bilirubin-bisglucuronoside | cytosol | 2.4.1.17 | - | -
rxn01795_c0: UDPglucuronate beta-D-glucuronosyltransferase(acceptor-unspecific) | UDPglucuronate + Androsterone <=> UDP + Androsterone glucuronide | cytosol | 2.4.1.17 | - | -
rxn01812_c0: 17beta-hydroxysteroid UDP-glucuronosyltransferase | Testosterone + UDPglucuronate <=> UDP + Testosterone glucuronide | cytosol | 2.4.1.17 | - | -
rxn02078_c0: rxn02078 | H+ + Tretin M + UDPglucuronate => UDP + Retinoyl glucuronide | cytosol | 2.4.1.17 | - | -
rxn02217_c0: UDPglucuronate beta-D-glucuronosyltransferase(acceptor-unspecific) | UDPglucuronate + Estradiol <=> UDP + Estradiol-17beta 3-glucuronide | cytosol | 2.4.1.17 | - | -
rxn03024_c0: UDPglucuronate beta-D-glucuronosyltransferase(acceptor-unspecific) | UDPglucuronate + Etiocholan-3alpha-ol-17-one <=> UDP + Etiocholan-3alpha-ol-17-one 3-glucuronide | cytosol | 2.4.1.17 | - | -
rxn03025_c0: UDPglucuronate beta-D-glucuronosyltransferase(acceptor-unspecific) | UDPglucuronate + 2-Methoxyestrone <=> UDP + 2-Methoxyestrone 3-glucuronide | cytosol | 2.4.1.17 | - | -
rxn03026_c0: UDPglucuronate beta-D-glucuronosyltransferase(acceptor-unspecific) | UDPglucuronate + 2-Methoxyestradiol-17beta <=> UDP + 2-Methoxy-estradiol-17beta 3-glucuronide | cytosol | 2.4.1.17 | - | -
rxn03202_c0: UDPglucuronate beta-D-glucuronosyltransferase(acceptor-unspecific) | UDPglucuronate + Estriol <=> UDP + 16-Glucuronide-estriol | cytosol | 2.4.1.17 | - | -
rxn04909_c0: UDP-glucuronate beta-D-glucuronosyltransferase | UDPglucuronate + Trichloroethanol <=> UDP + Urochloralic acid | cytosol | 2.4.1.17 | - | -
rxn11787_c0: rxn11787 | UDPglucuronate + SN-38 <=> UDP + SN-38G | cytosol | 2.4.1.17 | - | -
rxn11789_c0: rxn11789 | UDPglucuronate + Codeine <=> UDP + Codeine-6-glucuronide | cytosol | 2.4.1.17 | - | -
rxn11790_c0: rxn11790 | UDPglucuronate + Morphine <=> UDP + Morphine-3-glucuronide | cytosol | 2.4.1.17 | - | -
rxn11791_c0: rxn11791 | UDPglucuronate + Morphine <=> UDP + Morphine-6-glucuronide | cytosol | 2.4.1.17 | - | -
rxn14014_c0: UDPglucuronate beta-D-glucuronosyltransferase (acceptor-unspecific) | UDPglucuronate + ROH <=> UDP + Glucuronide | cytosol | 2.4.1.17 | - | -
rxn14144_c0: UDP-glucuronate glucuronohydrolase | H2O + UDPglucuronate => UDP + Glucuronate | cytosol | 2.4.1.17 | - | -
rxn15770_c0: UDP-glucuronate glucuronohydrolase | H2O + UDPglucuronate => UDP + beta-D-Glucuronic acid | cytosol | 2.4.1.17 | - | -
rxn16263_c0: R09426 | UDPglucuronate + 4-(Methylnitrosamino)-1-(3-pyridyl)-1-butanol <=> UDP + 4-(Methylnitrosamino)-1-(3-pyridyl)-1-butanol glucuronide | cytosol | 2.4.1.17 | - | -
rxn16264_c0: R09427 | H+ + UDPglucuronate + 4-(Methylnitrosamino)-1-(3-pyridyl)-1-butanol <=> UDP + NNAL-N-glucuronide | cytosol | 2.4.1.17 | - | -